A KEGG organism pathway
Organism: Gardnerella vaginalis ATCC 14019 (Prokaryotes > Bacteria > Actinomycetota > Gardnerella)
Derived from the reference map by orthology, which does not show that the pathway is active here.

Reactions:
* 1-Hydroxymethylnaphthalene => 1-Naphthaldehyde. 1-Hydroxymethylnaphthalene + NAD+ <=> 1-Naphthaldehyde + NADH + H+ (R06917, EC 1.1.1.1). Catalysed by acetaldehyde dehydrogenase / alcohol dehydrogenase: HMPREF0421_21285; alcohol dehydrogenase, propanol-preferring: HMPREF0421_20841.
* (2-Naphthyl)methanol => 2-Naphthaldehyde. (2-Naphthyl)methanol + NAD+ <=> 2-Naphthaldehyde + NADH + H+ (R06927, EC 1.1.1.1). Catalysed by acetaldehyde dehydrogenase / alcohol dehydrogenase: HMPREF0421_21285; alcohol dehydrogenase, propanol-preferring: HMPREF0421_20841.

The pathway described above: Naphthalene degradation - Gardnerella vaginalis ATCC 14019
KEGG pathway gvg00626
Class: Metabolism > Xenobiotics biodegradation and metabolism
